L-carnitine degradation III in an organism or community that the file does not name
Subsystem of GCA_042849935.1 (dienerlab/2026_strain_course), a genome-scale metabolic model of an organism or community that the file does not name. It holds 4 reactions and 7 genes.

reaction | equation | compartment | EC | gene rule | PMID
rxn00159_c0: (S)-malate:NAD+ oxidoreductase (decarboxylating) | NAD + L-Malate -> CO2 + Pyruvate + NADH | cytosol | 1.1.1.38 | BAABZL010000001_1_3222 | -
rxn00162_c0: oxaloacetate carboxy-lyase (pyruvate-forming) | H+ + Oxaloacetate -> CO2 + Pyruvate | cytosol | 1.1.1.40 | BAABZL010000001_1_3222 or BAABZL010000001_1_3465 or BAABZL010000001_1_5319 or BAABZL010000001_1_619 or BAABZL010000001_1_896 or BAABZL010000001_1_897 | -
rxn00507_c0: Acetaldehyde:NADP+ oxidoreductase | H2O + NADP + Acetaldehyde -> 2 H+ + NADPH + Acetate | cytosol | 1.2.1.4 | BAABZL010000001_1_5798 | -
rxn03455_c0: 6-Oxohexanoate:NADP oxidoreductase | H2O + NADP + 6-Oxohexanoate <-> 2 H+ + NADPH + Adipate | cytosol | 1.2.1.4 | BAABZL010000001_1_5798 | -